One subsystem of Rectum.out.p_ctg.gfa.seq.fa.len.linear.fa.bin.1282 (ParkinsonLab/ChickenGIT_modeling), a genome-scale metabolic model of an organism or community that the file does not name: 14 reactions and 6 genes.
The model file names no subsystems; reactions are grouped by the subsystem or pathway that their identifiers have in BiGG, VMH, KEGG or MetaCyc, so a group may be only a fragment of its pathway.

1. ATP:acetate phosphotransferase, EC 2.7.2.1
   ATP + Acetate <=> ADP + Acetylphosphate  (cytosol)
   Genes: Rectum_out_p_ctg_gfa_seq_fa_len_linear_f_764517_763363

2. 2-phospho-D-glycerate hydro-lyase (phosphoenolpyruvate-forming), EC 4.2.1.11
   2-Phospho-D-glycerate <=> H2O + Phosphoenolpyruvate  (cytosol)
   Genes: Rectum_out_p_ctg_gfa_seq_fa_len_linear_f_967890_969125

3. ATP:pyruvate 2-O-phosphotransferase, EC 2.7.1.40
   ADP + H+ + Phosphoenolpyruvate => ATP + Pyruvate  (cytosol)
   Genes: Rectum_out_p_ctg_gfa_seq_fa_len_linear_f_121427_122818

4. GTP:pyruvate 2-O-phosphotransferase, EC 2.7.1.40
   H+ + Phosphoenolpyruvate + GDP => Pyruvate + GTP  (cytosol)
   Genes: Rectum_out_p_ctg_gfa_seq_fa_len_linear_f_121427_122818

5. CTP:pyruvate 2-O-phosphotransferase, EC 2.7.1.40
   H+ + Phosphoenolpyruvate + CDP => Pyruvate + CTP  (cytosol)
   Genes: Rectum_out_p_ctg_gfa_seq_fa_len_linear_f_121427_122818

6. UTP:pyruvate 2-O-phosphotransferase, EC 2.7.1.40
   H+ + UDP + Phosphoenolpyruvate => Pyruvate + UTP  (cytosol)
   Genes: Rectum_out_p_ctg_gfa_seq_fa_len_linear_f_121427_122818

7. ITP:pyruvate 2-O-phosphotransferase, EC 2.7.1.40
   H+ + Phosphoenolpyruvate + IDP => Pyruvate + ITP  (cytosol)
   Genes: Rectum_out_p_ctg_gfa_seq_fa_len_linear_f_121427_122818

8. dATP:pyruvate 2-O-phosphotransferase, EC 2.7.1.40
   H+ + Phosphoenolpyruvate + dADP => Pyruvate + dATP  (cytosol)
   Genes: Rectum_out_p_ctg_gfa_seq_fa_len_linear_f_121427_122818

9. dGTP:pyruvate 2-O-phosphotransferase, EC 2.7.1.40
   H+ + Phosphoenolpyruvate + dGDP => Pyruvate + dGTP  (cytosol)
   Genes: Rectum_out_p_ctg_gfa_seq_fa_len_linear_f_121427_122818

10. NTP:pyruvate O2-phosphotransferase, EC 2.7.1.40
   H+ + Phosphoenolpyruvate + NDP => Pyruvate + NTP  (cytosol)
   Genes: Rectum_out_p_ctg_gfa_seq_fa_len_linear_f_121427_122818

11. D-Glyceraldehyde-3-phosphate:NAD+ oxidoreductase(phosphorylating), EC 1.2.1.12
   Phosphate + NAD + Glyceraldehyde3-phosphate <=> H+ + NADH + 1,3-Bisphospho-D-glycerate  (cytosol)
   Genes: Rectum_out_p_ctg_gfa_seq_fa_len_linear_f_818616_817624

12. ATP:3-phospho-D-glycerate 1-phosphotransferase, EC 2.7.2.3
   ATP + 3-Phosphoglycerate <=> ADP + 1,3-Bisphospho-D-glycerate  (cytosol)
   Genes: Rectum_out_p_ctg_gfa_seq_fa_len_linear_f_815806_814628

13. 2-Phospho-D-glycerate 2,3-phosphomutase, EC 5.4.2.12
   2-Phospho-D-glycerate <=> 3-Phosphoglycerate  (cytosol)
   Genes: Rectum_out_p_ctg_gfa_seq_fa_len_linear_f_1062871_1064373

14. 3-Phospho-D-erythronate hydro-lyase, EC 4.2.1.11
   3-Phospho-D-erythronate <=> H2O + Phosphoenol-4-deoxy-3-tetrulosonate  (cytosol)
   Genes: Rectum_out_p_ctg_gfa_seq_fa_len_linear_f_967890_969125

Subsystem: BIFIDOSHUNT2